# Cardiolipin Biosynthesis CL(i-13:0/i-16:0/a-21:0/a-21:0) (SMP0058263, PW059188)

Organism: Homo sapiens
Category: Disease

## Description
Cardiolipin (CL) is an important component of the inner mitochondrial membrane where it constitutes about 20% of the total lipid composition. It is essential for the optimal function of numerous enzymes that are involved in mitochondrial energy metabolism. (Wikipedia) Cardiolipin biosynthesis occurs mainly in the mitochondria, but there also exists an alternative synthesis route for CDP-diacylglycerol that takes place in the endoplasmic reticulum. This second route may supplement this pathway. All membrane-localized enzymes are coloured dark green in the image. First, dihydroxyacetone phosphate (or glycerone phosphate) from glycolysis is used by the cytosolic enzyme glycerol-3-phosphate dehydrogenase [NAD(+)] to synthesize sn-glycerol 3-phosphate. Second, the mitochondrial outer membrane enzyme glycerol-3-phosphate acyltransferase esterifies an acyl-group to the sn-1 position of sn-glycerol 3-phosphate to form 1-acyl-sn-glycerol 3-phosphate (lysophosphatidic acid or LPA). Third, the enzyme 1-acyl-sn-glycerol-3-phosphate acyltransferase converts LPA into phosphatidic acid (PA or 1,2-diacyl-sn-glycerol 3-phosphate) by esterifying an acyl-group to the sn-2 position of the glycerol backbone. PA is then transferred to the inner mitochondrial membrane to continue cardiolipin synthesis. Fourth, magnesium-dependent phosphatidate cytidylyltransferase catalyzes the conversion of PA into CDP-diacylglycerol. Fifth, CDP-diacylglycerol--glycerol-3-phosphate 3-phosphatidyltransferase synthesizes phosphatidylglycerophosphate (PGP). Sixth, phosphatidylglycerophosphatase and protein-tyrosine phosphatase dephosphorylates PGP to form phosphatidylglycerol (PG). Last, cardiolipin synthase catalyzes the synthesis of cardiolipin by transferring a phosphatidyl group from a second CDP-diacylglycerol to PG. It requires a divalent metal cation cofactor. Newly synthesized cardiolipins undergo remodeling, a process carried out by the enzyme tafazzin. A mutated tafazzin gene disrupts this post-synthetic remodeling and causes Barth syndrome (BTHS), an X-linked human disease (PMID: 16973164). BTHS patients seem to lack acyl specificity and consequently, many potential cardiolipin species can exist (PMID: 16226238).

## Steps
1. NADH + Dihydroxyacetone phosphate + Hydrogen Ion => NAD + Glycerol 3-phosphate; catalyst: Glycerol-3-phosphate dehydrogenase [NAD(+)], cytoplasmic (GPD1)
2. Isotridecanoyl-CoA + Glycerol 3-phosphate => Coenzyme A + LPA(i-13:0/0:0); catalyst: Glycerol-3-phosphate acyltransferase 1, mitochondrial (GPAM)
3. LPA(i-13:0/0:0) + Isohexadecanoyl-CoA => Coenzyme A + PA(i-13:0/i-16:0); catalyst: 1-acyl-sn-glycerol-3-phosphate acyltransferase epsilon (AGPAT5)
4. PA(i-13:0/i-16:0) + Cytidine triphosphate => CDP-DG(i-13:0/i-16:0) + Pyrophosphate; catalyst: Phosphatidate cytidylyltransferase 2 (CDS2); EC 2.7.7.41
5. CDP-DG(i-13:0/i-16:0) + Glycerol 3-phosphate => Cytidine monophosphate + PGP(i-13:0/i-16:0); catalyst: CDP-diacylglycerol--glycerol-3-phosphate 3-phosphatidyltransferase, mitochondrial (PGS1); EC 2.7.8.5
6. Water + PGP(i-13:0/i-16:0) => PG(i-13:0/i-16:0) + Phosphate; catalyst: Phosphatidylglycerophosphatase and protein-tyrosine phosphatase 1 (PTPMT1)
7. PG(i-13:0/i-16:0) + CDP-DG(a-21:0/a-21:0) => Cytidine monophosphate + CL(i-13:0/i-16:0/a-21:0/a-21:0); catalyst: Cardiolipin synthase (CRLS1)

## Linked pathways
Glycolysis via Dihydroxyacetone phosphate

## Proteins
Phosphatidate cytidylyltransferase 2 (CDS2, O95674); Cardiolipin synthase (CRLS1, Q9UJA2); CDP-diacylglycerol--glycerol-3-phosphate 3-phosphatidyltransferase, mitochondrial (PGS1, Q32NB8); Glycerol-3-phosphate acyltransferase 1, mitochondrial (GPAM, Q9HCL2); Glycerol-3-phosphate dehydrogenase [NAD(+)], cytoplasmic (GPD1, P21695); Phosphatidylglycerophosphatase and protein-tyrosine phosphatase 1 (PTPMT1, Q8WUK0); 1-acyl-sn-glycerol-3-phosphate acyltransferase epsilon (AGPAT5, Q9NUQ2)

## Metabolites
CDP-DG(a-21:0/a-21:0); CDP-DG(i-13:0/i-16:0); CL(i-13:0/i-16:0/a-21:0/a-21:0); Coenzyme A; Cytidine monophosphate; Cytidine triphosphate; Dihydroxyacetone phosphate; Glycerol 3-phosphate; Hydrogen Ion; Isohexadecanoyl-CoA; Isotridecanoyl-CoA; LPA(i-13:0/0:0); NAD; NADH; PA(i-13:0/i-16:0); PG(i-13:0/i-16:0); PGP(i-13:0/i-16:0); Phosphate; Pyrophosphate; Water

## References
PMID 16678169, PMID 21173190, PMID 22409430, PMID 18238778, PMID 16460752, PMID 24549054, PMID 7772607, PMID 14702039, PMID 17974005